One subsystem of Stanieria-Cyanosphaera (paromita98/RECONSTRUCTION-OF-GENOME-SCALE-METABOLIC-MODEL), a genome-scale metabolic model of Stanieria cyanosphaera: 3 reactions and 1 gene.

- H2O + Chloroacetic acid ⇌ H+ + Glycolate + Cl- in the cytosol. Chloroacetic acid halidohydrolase (EC 3.8.1.3), encoded by NC_019748_1_1722643_1723506.
- H+ + Glycolate + F- ⇌ H2O + HFA in the cytosol. rxn02050 (EC 3.8.1.3), encoded by NC_019748_1_1722643_1723506.
- H2O + Haloacetate ⇌ H+ + Glycolate + Halide in the cytosol. Haloacetate halidohydrolase (EC 3.8.1.3), encoded by NC_019748_1_1722643_1723506.

Subsystem: butachlor degradation